Fatty acid synthesis in Helicobacter pylori NQ1712
Subsystem of AGORA2 Helicobacter pylori NQ1712, a genome-scale metabolic model of Helicobacter pylori NQ1712, version 2.01. It holds 99 reactions and 6 genes.
Reactions are grouped by the subsystem they have in other AGORA2 strains.

1. 2-methylpropionyl-ACPmalonyl-[acyl-carrier-protein] C-acyltransferase (decarboxylating) (3OAS2M3), EC 2.3.1.41
   2-methylpropionyl-ACP,isobutyryl-ACP + H+ + Malonyl-[acyl-carrier protein] => 4-methyl-3-oxo-pentanoyl-ACP + acyl carrier protein + CO2  (cytoplasm)
   Genes: HPNQ1712_RS01060 and HPNQ1712_RS06745

2. 4-methyl-3-oxo-pentanoyl-ACPNADP+ oxidoreductase (3OAR4M5), EC 1.1.1.100
   4-methyl-3-oxo-pentanoyl-ACP + H+ + NADPH <=> 4-methyl-3-hydroxy-pentanoyl-ACP + NADP+  (cytoplasm)
   Genes: HPNQ1712_RS01080 or HPNQ1712_RS03835

3. 3-methylbutanoyl-ACPmalonyl-[acyl-carrier-protein] C-acyltransferase (decarboxylating) (3OAS3M4), EC 2.3.1.41
   3-methylbutanoyl-ACP,isovaleryl-ACP + H+ + Malonyl-[acyl-carrier protein] => 5-methyl-3-oxo-hexanoyl-ACP + acyl carrier protein + CO2  (cytoplasm)
   Genes: HPNQ1712_RS06745 and HPNQ1712_RS01060

4. 5-methyl-3-oxo-hexanoyl-ACPNADP+ oxidoreductase (3OAR5M6), EC 1.1.1.100
   5-methyl-3-oxo-hexanoyl-ACP + H+ + NADPH <=> 5-methyl-3-hydroxy-hexanoyl-ACP + NADP+  (cytoplasm)
   Genes: HPNQ1712_RS01080 or HPNQ1712_RS03835

5. 5-methyl-3-hydroxy-hexanoyl-ACP hydro-lyase (3HAD5M6), EC 4.2.1.59
   5-methyl-3-hydroxy-hexanoyl-ACP => 5-methyl-trans-hex-2-enoyl-ACP + H2O  (cytoplasm)

6. 5-methyl-trans-hex-2-enoyl-ACPNAD+ oxidoreductase (A-specific) (EAR5M6x), EC 1.3.1.9
   5-methyl-trans-hex-2-enoyl-ACP + H+ + NADH => 5-methyl-hexanoyl-ACP + NAD+  (cytoplasm)
   Genes: HPNQ1712_RS06640

7. 5-methyl-hexanoyl-ACPmalonyl-[acyl-carrier-protein] C-acyltransferase (decarboxylating) (3OAS5M6), EC 2.3.1.41
   5-methyl-hexanoyl-ACP + H+ + Malonyl-[acyl-carrier protein] => 7-methyl-3-oxo-octanoyl-ACP + acyl carrier protein + CO2  (cytoplasm)
   Genes: HPNQ1712_RS06745 and HPNQ1712_RS01060

8. 7-methyl-3-oxo-octanoyl-ACPNADP+ oxidoreductase (3OAR7M8), EC 1.1.1.100
   7-methyl-3-oxo-octanoyl-ACP + H+ + NADPH <=> 7-methyl-3-hydroxy-octanoyl-ACP + NADP+  (cytoplasm)
   Genes: HPNQ1712_RS03835 or HPNQ1712_RS01080

9. 7-methyl-3-hydroxy-octanoyl-ACP hydro-lyase (3HAD7M8), EC 4.2.1.59
   7-methyl-3-hydroxy-octanoyl-ACP => 7-methyl-trans-oct-2-enoyl-ACP + H2O  (cytoplasm)

10. 7-methyl-trans-oct-2-enoyl-ACPNAD+ oxidoreductase (A-specific) (EAR7M8x), EC 1.3.1.9
   7-methyl-trans-oct-2-enoyl-ACP + H+ + NADH => 7-methyl-octanoyl-ACP + NAD+  (cytoplasm)
   Genes: HPNQ1712_RS06640

11. 7-methyl-octanoyl-ACPmalonyl-[acyl-carrier-protein] C-acyltransferase (decarboxylating) (3OAS7M8), EC 2.3.1.41
   7-methyl-octanoyl-ACP + H+ + Malonyl-[acyl-carrier protein] => 9-methyl-3-oxo-decanoyl-ACP + acyl carrier protein + CO2  (cytoplasm)
   Genes: HPNQ1712_RS06745 and HPNQ1712_RS01060

12. 9-methyl-3-oxo-decanoyl-ACPNADP+ oxidoreductase (3OAR9M10), EC 1.1.1.100
   9-methyl-3-oxo-decanoyl-ACP + H+ + NADPH <=> 9-methyl-3-hydroxy-decanoyl-ACP + NADP+  (cytoplasm)
   Genes: HPNQ1712_RS01080 or HPNQ1712_RS03835

13. 9-methyl-3-hydroxy-decanoyl-ACP hydro-lyase (3HAD9M10), EC 4.2.1.59
   9-methyl-3-hydroxy-decanoyl-ACP => 9-methyl-trans-dec-2-enoyl-ACP + H2O  (cytoplasm)

14. 9-methyl-trans-dec-2-enoyl-ACPNAD+ oxidoreductase (A-specific) (EAR9M10x), EC 1.3.1.9
   9-methyl-trans-dec-2-enoyl-ACP + H+ + NADH => 9-methyl-decanoyl-ACP + NAD+  (cytoplasm)
   Genes: HPNQ1712_RS06640

15. 9-methyl-decanoyl-ACPmalonyl-[acyl-carrier-protein] C-acyltransferase (decarboxylating) (3OAS9M10), EC 2.3.1.41
   9-methyl-decanoyl-ACP + H+ + Malonyl-[acyl-carrier protein] => 11-methyl-3-oxo-dodecanoyl-ACP + acyl carrier protein + CO2  (cytoplasm)
   Genes: HPNQ1712_RS06745 and HPNQ1712_RS01060

16. 11-methyl-3-oxo-dodecanoyl-ACPNADP+ oxidoreductase (3OAR11M12), EC 1.1.1.100
   11-methyl-3-oxo-dodecanoyl-ACP + H+ + NADPH <=> 11-methyl-3-hydroxy-dodecanoyl-ACP + NADP+  (cytoplasm)
   Genes: HPNQ1712_RS03835 or HPNQ1712_RS01080

17. 11-methyl-3-hydroxy-dodecanoyl-ACP hydro-lyase (3HAD11M12), EC 4.2.1.59
   11-methyl-3-hydroxy-dodecanoyl-ACP => 11-methyl-trans-dodec-2-enoyl-ACP + H2O  (cytoplasm)

18. 11-methyl-trans-dodec-2-enoyl-ACPNAD+ oxidoreductase (A-specific) (EAR11M12x), EC 1.3.1.9
   11-methyl-trans-dodec-2-enoyl-ACP + H+ + NADH => 11-methyl-dodecanoyl-ACP + NAD+  (cytoplasm)
   Genes: HPNQ1712_RS06640

19. 11-methyl-dodecanoyl-ACPmalonyl-[acyl-carrier-protein] C-acyltransferase (decarboxylating) (3OAS11M12), EC 2.3.1.41
   11-methyl-dodecanoyl-ACP + H+ + Malonyl-[acyl-carrier protein] => 13-methyl-3-oxo-tetra-decanoyl-ACP + acyl carrier protein + CO2  (cytoplasm)
   Genes: HPNQ1712_RS01060 and HPNQ1712_RS06745

20. 13-methyl-3-oxo-tetra-decanoyl-ACPNADP+ oxidoreductase (3OAR13M14), EC 1.1.1.100
   13-methyl-3-oxo-tetra-decanoyl-ACP + H+ + NADPH <=> 13-methyl-3-hydroxy-tetra-decanoyl-ACP + NADP+  (cytoplasm)
   Genes: HPNQ1712_RS01080 or HPNQ1712_RS03835

21. 13-methyl-3-hydroxy-tetra-decanoyl-ACP hydro-lyase (3HAD13M14), EC 4.2.1.59
   13-methyl-3-hydroxy-tetra-decanoyl-ACP => 13-methyl-trans-tetra-dec-2-enoyl-ACP + H2O  (cytoplasm)

22. 13-methyl-trans-tetra-dec-2-enoyl-ACPNAD+ oxidoreductase (A-specific) (EAR13M14x), EC 1.3.1.9
   13-methyl-trans-tetra-dec-2-enoyl-ACP + H+ + NADH => 13-methyl-tetra-decanoyl-ACP + NAD+  (cytoplasm)
   Genes: HPNQ1712_RS06640

23. 13-methyl-tetra-decanoyl-ACPmalonyl-[acyl-carrier-protein] C-acyltransferase (decarboxylating) (3OAS13M14), EC 2.3.1.41
   13-methyl-tetra-decanoyl-ACP + H+ + Malonyl-[acyl-carrier protein] => 15-methyl-3-oxo-hexa-decanoyl-ACP + acyl carrier protein + CO2  (cytoplasm)
   Genes: HPNQ1712_RS06745 and HPNQ1712_RS01060

24. 15-methyl-3-oxo-hexa-decanoyl-ACPNADP+ oxidoreductase (3OAR15M16), EC 1.1.1.100
   15-methyl-3-oxo-hexa-decanoyl-ACP + H+ + NADPH <=> 15-methyl-3-hydroxy-hexa-decanoyl-ACP + NADP+  (cytoplasm)
   Genes: HPNQ1712_RS01080 or HPNQ1712_RS03835

25. 15-methyl-3-hydroxy-hexa-decanoyl-ACP hydro-lyase (3HAD15M16), EC 4.2.1.59
   15-methyl-3-hydroxy-hexa-decanoyl-ACP => 15-methyl-trans-hexa-dec-2-enoyl-ACP + H2O  (cytoplasm)

26. 15-methyl-trans-hexa-dec-2-enoyl-ACPNAD+ oxidoreductase (A-specific) (EAR15M16x), EC 1.3.1.9
   15-methyl-trans-hexa-dec-2-enoyl-ACP + H+ + NADH => 15-methyl-hexa-decanoyl-ACP + NAD+  (cytoplasm)
   Genes: HPNQ1712_RS06640

27. 4-methyl-3-oxo-hexanoyl-ACPmalonyl-[acyl-carrier-protein] C-acyltransferase (decarboxylating) (3OAS4M3O6), EC 2.3.1.41
   2-methylbutanoyl-ACP,2-methylbutyryl-ACP + H+ + Malonyl-[acyl-carrier protein] => 4-methyl-3-oxo-hexanoyl-ACP + acyl carrier protein + CO2  (cytoplasm)
   Genes: HPNQ1712_RS06745 and HPNQ1712_RS01060

28. 4-methyl-3-oxo-hexanoyl-ACPNADP+ oxidoreductase (3OAR4M6), EC 1.1.1.100
   4-methyl-3-oxo-hexanoyl-ACP + H+ + NADPH <=> 4-methyl-3-hydroxy-hexanoyl-ACP + NADP+  (cytoplasm)
   Genes: HPNQ1712_RS03835 or HPNQ1712_RS01080

29. 4-methyl-3-hydroxy-hexanoyl-ACP hydro-lyase (3HAD4M6), EC 4.2.1.59
   4-methyl-3-hydroxy-hexanoyl-ACP => 4-methyl-trans-hex-2-enoyl-ACP + H2O  (cytoplasm)

30. 4-methyl-trans-hex-2-enoyl-ACPNAD+ oxidoreductase (A-specific) (EAR4M6x), EC 1.3.1.9
   4-methyl-trans-hex-2-enoyl-ACP + H+ + NADH => 4-methyl-hexanoyl-ACP + NAD+  (cytoplasm)
   Genes: HPNQ1712_RS06640

31. 4-methyl-hexanoyl-ACPmalonyl-[acyl-carrier-protein] C-acyltransferase (decarboxylating) (3OAS4M6), EC 2.3.1.41
   4-methyl-hexanoyl-ACP + H+ + Malonyl-[acyl-carrier protein] => 6-methyl-3-oxo-octanoyl-ACP + acyl carrier protein + CO2  (cytoplasm)
   Genes: HPNQ1712_RS06745 and HPNQ1712_RS01060

32. 6-methyl-3-oxo-octanoyl-ACPNADP+ oxidoreductase (3OAR6M8), EC 1.1.1.100
   6-methyl-3-oxo-octanoyl-ACP + H+ + NADPH <=> 6-methyl-3-hydroxy-octanoyl-ACP + NADP+  (cytoplasm)
   Genes: HPNQ1712_RS03835 or HPNQ1712_RS01080

33. 6-methyl-3-hydroxy-octanoyl-ACP hydro-lyase (3HAD6M8), EC 4.2.1.59
   6-methyl-3-hydroxy-octanoyl-ACP => 6-methyl-trans-oct-2-enoyl-ACP + H2O  (cytoplasm)

34. 6-methyl-trans-oct-2-enoyl-ACPNAD+ oxidoreductase (A-specific) (EAR6M8x), EC 1.3.1.9
   6-methyl-trans-oct-2-enoyl-ACP + H+ + NADH => 6-methyl-octanoyl-ACP + NAD+  (cytoplasm)
   Genes: HPNQ1712_RS06640

35. 6-methyl-octanoyl-ACPmalonyl-[acyl-carrier-protein] C-acyltransferase (decarboxylating) (3OAS6M8), EC 2.3.1.41
   6-methyl-octanoyl-ACP + H+ + Malonyl-[acyl-carrier protein] => 8-methyl-3-oxo-decanoyl-ACP + acyl carrier protein + CO2  (cytoplasm)
   Genes: HPNQ1712_RS01060 and HPNQ1712_RS06745

36. 8-methyl-3-oxo-decanoyl-ACPNADP+ oxidoreductase (3OAR8M10), EC 1.1.1.100
   8-methyl-3-oxo-decanoyl-ACP + H+ + NADPH <=> 8-methyl-3-hydroxy-decanoyl-ACP + NADP+  (cytoplasm)
   Genes: HPNQ1712_RS03835 or HPNQ1712_RS01080

37. 8-methyl-3-hydroxy-decanoyl-ACP hydro-lyase (3HAD8M10), EC 4.2.1.59
   8-methyl-3-hydroxy-decanoyl-ACP => 8-methyl-trans-dec-2-enoyl-ACP + H2O  (cytoplasm)

38. 8-methyl-trans-dec-2-enoyl-ACPNAD+ oxidoreductase (A-specific) (EAR8M10x), EC 1.3.1.9
   8-methyl-trans-dec-2-enoyl-ACP + H+ + NADH => 8-methyl-decanoyl-ACP + NAD+  (cytoplasm)
   Genes: HPNQ1712_RS06640

39. 8-methyl-decanoyl-ACPmalonyl-[acyl-carrier-protein] C-acyltransferase (decarboxylating) (3OAS8M10), EC 2.3.1.41
   8-methyl-decanoyl-ACP + H+ + Malonyl-[acyl-carrier protein] => 10-methyl-3-oxo-dodecanoyl-ACP + acyl carrier protein + CO2  (cytoplasm)
   Genes: HPNQ1712_RS06745 and HPNQ1712_RS01060

40. 10-methyl-3-oxo-dodecanoyl-ACPNADP+ oxidoreductase (3OAR10M12), EC 1.1.1.100
   10-methyl-3-oxo-dodecanoyl-ACP + H+ + NADPH <=> 10-methyl-3-hydroxy-dodecanoyl-ACP + NADP+  (cytoplasm)
   Genes: HPNQ1712_RS03835 or HPNQ1712_RS01080

41. 10-methyl-3-hydroxy-dodecanoyl-ACP hydro-lyase (3HAD10M12), EC 4.2.1.59
   10-methyl-3-hydroxy-dodecanoyl-ACP => 10-methyl-trans-dodec-2-enoyl-ACP + H2O  (cytoplasm)

42. 10-methyl-trans-dodec-2-enoyl-ACPNAD+ oxidoreductase (A-specific) (EAR10M12x), EC 1.3.1.9
   10-methyl-trans-dodec-2-enoyl-ACP + H+ + NADH => 10-methyl-dodecanoyl-ACP + NAD+  (cytoplasm)
   Genes: HPNQ1712_RS06640

43. 10-methyl-dodecanoyl-ACPmalonyl-[acyl-carrier-protein] C-acyltransferase (decarboxylating) (3OAS10M12), EC 2.3.1.41
   10-methyl-dodecanoyl-ACP + H+ + Malonyl-[acyl-carrier protein] => 12-methyl-3-oxo-tetra-decanoyl-ACP + acyl carrier protein + CO2  (cytoplasm)
   Genes: HPNQ1712_RS06745 and HPNQ1712_RS01060

44. 12-methyl-3-oxo-tetra-decanoyl-ACPNADP+ oxidoreductase (3OAR12M14), EC 1.1.1.100
   12-methyl-3-oxo-tetra-decanoyl-ACP + H+ + NADPH <=> 12-methyl-3-hydroxy-tetra-decanoyl-ACP + NADP+  (cytoplasm)
   Genes: HPNQ1712_RS01080 or HPNQ1712_RS03835

45. 12-methyl-3-hydroxy-tetra-decanoyl-ACP hydro-lyase (3HAD12M14), EC 4.2.1.59
   12-methyl-3-hydroxy-tetra-decanoyl-ACP => 12-methyl-trans-tetra-dec-2-enoyl-ACP + H2O  (cytoplasm)

46. 12-methyl-trans-tetra-dec-2-enoyl-ACPNAD+ oxidoreductase (A-specific) (EAR12M14x), EC 1.3.1.9
   12-methyl-trans-tetra-dec-2-enoyl-ACP + H+ + NADH => 12-methyl-tetra-decanoyl-ACP + NAD+  (cytoplasm)
   Genes: HPNQ1712_RS06640

47. 12-methyl-tetra-decanoyl-ACPmalonyl-[acyl-carrier-protein] C-acyltransferase (decarboxylating) (3OAS12M14), EC 2.3.1.41
   12-methyl-tetra-decanoyl-ACP + H+ + Malonyl-[acyl-carrier protein] => 14-methyl-3-oxo-hexa-decanoyl-ACP + acyl carrier protein + CO2  (cytoplasm)
   Genes: HPNQ1712_RS01060 and HPNQ1712_RS06745

48. 14-methyl-3-oxo-hexa-decanoyl-ACPNADP+ oxidoreductase (3OAR14M16), EC 1.1.1.100
   14-methyl-3-oxo-hexa-decanoyl-ACP + H+ + NADPH <=> 14-methyl-3-hydroxy-hexa-decanoyl-ACP + NADP+  (cytoplasm)
   Genes: HPNQ1712_RS01080 or HPNQ1712_RS03835

49. 14-methyl-3-hydroxy-hexa-decanoyl-ACP hydro-lyase (3HAD14M16), EC 4.2.1.59
   14-methyl-3-hydroxy-hexa-decanoyl-ACP => 14-methyl-trans-hexa-dec-2-enoyl-ACP + H2O  (cytoplasm)

50. 14-methyl-trans-hexa-dec-2-enoyl-ACPNAD+ oxidoreductase (A-specific) (EAR14M16x), EC 1.3.1.9
   14-methyl-trans-hexa-dec-2-enoyl-ACP + H+ + NADH => 14-methyl-hexa-decanoyl-ACP + NAD+  (cytoplasm)
   Genes: HPNQ1712_RS06640

51. 10-methyl-trans-undec-2-enoyl-ACPNAD+ oxidoreductase (A-specific) (EAR10M11x), EC 1.3.1.9
   10-methyl-trans-undec-2-enoyl-ACP + H+ + NADH => 10-methyl-undecanoyl-ACP + NAD+  (cytoplasm)
   Genes: HPNQ1712_RS06640

52. 10-methyl-undecanoyl-ACPmalonyl-[acyl-carrier-protein] C-acyltransferase (decarboxylating) (3OAS10M11), EC 2.3.1.41
   10-methyl-undecanoyl-ACP + H+ + Malonyl-[acyl-carrier protein] => 12-methyl-3-oxo-tridecanoyl-ACP + acyl carrier protein + CO2  (cytoplasm)
   Genes: HPNQ1712_RS01060 and HPNQ1712_RS06745

53. 12-methyl-3-oxo-tridecanoyl-ACPNADP+ oxidoreductase (3OAR12M13), EC 1.1.1.100
   12-methyl-3-oxo-tridecanoyl-ACP + H+ + NADPH <=> 12-methyl-3-hydroxy-tridecanoyl-ACP + NADP+  (cytoplasm)
   Genes: HPNQ1712_RS03835 or HPNQ1712_RS01080

54. 12-methyl-trans-tridec-2-enoyl-ACPNAD+ oxidoreductase (A-specific) (EAR12M13x), EC 1.3.1.9
   12-methyl-trans-tridec-2-enoyl-ACP + H+ + NADH => 12-methyl-tridecanoyl-ACP + NAD+  (cytoplasm)
   Genes: HPNQ1712_RS06640

55. 12-methyl-tridecanoyl-ACPmalonyl-[acyl-carrier-protein] C-acyltransferase (decarboxylating) (3OAS12M13), EC 2.3.1.41
   12-methyl-tridecanoyl-ACP + H+ + Malonyl-[acyl-carrier protein] => 14-methyl-3-oxo-pentadecanoyl-ACP + acyl carrier protein + CO2  (cytoplasm)
   Genes: HPNQ1712_RS01060 and HPNQ1712_RS06745

56. 14-methyl-3-oxo-pentadecanoyl-ACPNADP+ oxidoreductase (3OAR14M15), EC 1.1.1.100
   14-methyl-3-oxo-pentadecanoyl-ACP + H+ + NADPH <=> 14-methyl-3-hydroxy-pentadecanoyl-ACP + NADP+  (cytoplasm)
   Genes: HPNQ1712_RS01080 or HPNQ1712_RS03835

57. 14-methyl-trans-pentadec-2-enoyl-ACPNAD+ oxidoreductase (A-specific) (EAR14M15x), EC 1.3.1.9
   14-methyl-trans-pentadec-2-enoyl-ACP + H+ + NADH => 14-methyl-pentadecanoyl-ACP + NAD+  (cytoplasm)
   Genes: HPNQ1712_RS06640

58. enoyl-[acyl-carrier-protein] reductase (NADH) (n-C16:0) (EAR160x), EC 1.3.1.9
   H+ + NADH + trans-Hexadec-2-enoyl-[acyl-carrier protein] => NAD+ + Palmitoyl-ACP (n-C16:0ACP)  (cytoplasm)
   Genes: HPNQ1712_RS06640

59. 3-oxoacyl-[acyl-carrier-protein] synthase (n-C18:0) (3OAS180), EC 2.3.1.41
   H+ + Malonyl-[acyl-carrier protein] + Palmitoyl-ACP (n-C16:0ACP) => 3-Oxooctadecanoyl-[acyl-carrier protein] + acyl carrier protein + CO2  (cytoplasm)
   Genes: HPNQ1712_RS01060 and HPNQ1712_RS06745

60. 3-oxoacyl-[acyl-carrier-protein] reductase (n-C18:0) (3OAR180), EC 1.1.1.100
   3-Oxooctadecanoyl-[acyl-carrier protein] + H+ + NADPH <=> (R)-3-Hydroxyoctadecanoyl-[acyl-carrier protein] + NADP+  (cytoplasm)
   Genes: HPNQ1712_RS01080 or HPNQ1712_RS03835

61. enoyl-[acyl-carrier-protein] reductase (NADH) (n-C18:0) (EAR180x), EC 1.3.1.9
   H+ + NADH + trans-octadec-2-enoyl-[acyl-carrier protein] => NAD+ + Octadecanoyl-ACP (n-C18:0ACP)  (cytoplasm)
   Genes: HPNQ1712_RS06640

62. 4-methyl-trans-pent-2-enoyl-ACPNAD+ oxidoreductase (A-specific) (EAR4M5x), EC 1.3.1.9
   4-methyl-trans-pent-2-enoyl-ACP + H+ + NADH => 4-methyl-pentanoyl-ACP + NAD+  (cytoplasm)
   Genes: HPNQ1712_RS06640

63. 4-methyl-pentanoyl-ACPmalonyl-[acyl-carrier-protein] C-acyltransferase (decarboxylating) (3OAS4M5), EC 2.3.1.41
   4-methyl-pentanoyl-ACP + H+ + Malonyl-[acyl-carrier protein] => 6-methyl-3-oxo-heptanoyl-ACP + acyl carrier protein + CO2  (cytoplasm)
   Genes: HPNQ1712_RS01060 and HPNQ1712_RS06745

64. 6-methyl-3-oxo-heptanoyl-ACPNADP+ oxidoreductase (3OAR6M7), EC 1.1.1.100
   6-methyl-3-oxo-heptanoyl-ACP + H+ + NADPH <=> 6-methyl-3-hydroxy-heptanoyl-ACP + NADP+  (cytoplasm)
   Genes: HPNQ1712_RS03835 or HPNQ1712_RS01080

65. 6-methyl-trans-hept-2-enoyl-ACPNAD+ oxidoreductase (A-specific) (EAR6M7x), EC 1.3.1.9
   6-methyl-trans-hept-2-enoyl-ACP + H+ + NADH => 6-methyl-heptanoyl-ACP + NAD+  (cytoplasm)
   Genes: HPNQ1712_RS06640

66. 6-methyl-heptanoyl-ACPmalonyl-[acyl-carrier-protein] C-acyltransferase (decarboxylating) (3OAS6M7), EC 2.3.1.41
   6-methyl-heptanoyl-ACP + H+ + Malonyl-[acyl-carrier protein] => 8-methyl-3-oxo-nonanoyl-ACP + acyl carrier protein + CO2  (cytoplasm)
   Genes: HPNQ1712_RS06745 and HPNQ1712_RS01060

67. 8-methyl-3-oxo-nonanoyl-ACPNADP+ oxidoreductase (3OAR8M9), EC 1.1.1.100
   8-methyl-3-oxo-nonanoyl-ACP + H+ + NADPH <=> 8-methyl-3-hydroxy-nonanoyl-ACP + NADP+  (cytoplasm)
   Genes: HPNQ1712_RS01080 or HPNQ1712_RS03835

68. 8-methyl-trans-non-2-enoyl-ACPNAD+ oxidoreductase (A-specific) (EAR8M9x), EC 1.3.1.9
   8-methyl-trans-non-2-enoyl-ACP + H+ + NADH => 8-methyl-nonanoyl-ACP + NAD+  (cytoplasm)
   Genes: HPNQ1712_RS06640

69. 8-methyl-nonanoyl-ACPmalonyl-[acyl-carrier-protein] C-acyltransferase (decarboxylating) (3OAS8M9), EC 2.3.1.41
   8-methyl-nonanoyl-ACP + H+ + Malonyl-[acyl-carrier protein] => 10-methyl-3-oxo-undecanoyl-ACP + acyl carrier protein + CO2  (cytoplasm)
   Genes: HPNQ1712_RS06745 and HPNQ1712_RS01060

70. 10-methyl-3-oxo-undecanoyl-ACPNADP+ oxidoreductase (3OAR10M11), EC 1.1.1.100
   10-methyl-3-oxo-undecanoyl-ACP + H+ + NADPH <=> 10-methyl-3-hydroxy-undecanoyl-ACP + NADP+  (cytoplasm)
   Genes: HPNQ1712_RS01080 or HPNQ1712_RS03835

71. Fatty-Acid- Coenzyme A Ligase (Tetradecanoate) (FACOAL140i), EC 6.2.1.3
   ATP + CoA + tetradecanoate (n-C14:0) => AMP + Diphosphate + Tetradecanoyl-CoA (n-C14:0CoA)  (cytoplasm)

72. beta-ketoacyl-ACP synthase (KAS14), EC 2.3.1.41
   Acetyl-ACP + H+ + Malonyl-[acyl-carrier protein] => acyl carrier protein + Acetoacetyl-ACP + CO2  (cytoplasm)
   Genes: HPNQ1712_RS06745 and HPNQ1712_RS01060

73. 3-oxoacyl-[acyl-carrier-protein] reductase (n-C4:0) (3OAR40), EC 1.1.1.100
   Acetoacetyl-ACP + H+ + NADPH <=> (3R)-3-Hydroxyacyl-[acyl-carrier protein] + NADP+  (cytoplasm)
   Genes: HPNQ1712_RS03835 or HPNQ1712_RS01080 or WP_001160879.1

74. 3-hydroxyacyl-[acyl-carrier-protein] dehydratase (n-C4:0) (3HAD40), EC 4.2.1.59
   (3R)-3-Hydroxyacyl-[acyl-carrier protein] => But-2-enoyl-[acyl-carrier protein] + H2O  (cytoplasm)

75. enoyl-[acyl-carrier-protein] reductase (NADH) (n-C4:0) (EAR40x), EC 1.3.1.9
   But-2-enoyl-[acyl-carrier protein] + H+ + NADH => Butyryl-ACP (n-C4:0ACP) + NAD+  (cytoplasm)
   Genes: HPNQ1712_RS06640

76. 3-oxoacyl-[acyl-carrier-protein] synthase (n-C6:0) (3OAS60), EC 2.3.1.41
   Butyryl-ACP (n-C4:0ACP) + H+ + Malonyl-[acyl-carrier protein] => 3-Oxohexanoyl-[acyl-carrier protein] + acyl carrier protein + CO2  (cytoplasm)
   Genes: HPNQ1712_RS01060 and HPNQ1712_RS06745

77. 3-oxoacyl-[acyl-carrier-protein] reductase (n-C6:0) (3OAR60), EC 1.1.1.100
   3-Oxohexanoyl-[acyl-carrier protein] + H+ + NADPH <=> (R)-3-Hydroxyhexanoyl-[acyl-carrier protein] + NADP+  (cytoplasm)
   Genes: HPNQ1712_RS03835 or HPNQ1712_RS01080 or WP_001160879.1

78. 3-hydroxyacyl-[acyl-carrier-protein] dehydratase (n-C6:0) (3HAD60), EC 4.2.1.59
   (R)-3-Hydroxyhexanoyl-[acyl-carrier protein] => H2O + trans-Hex-2-enoyl-[acyl-carrier protein]  (cytoplasm)

79. enoyl-[acyl-carrier-protein] reductase (NADH) (n-C6:0) (EAR60x), EC 1.3.1.9
   H+ + NADH + trans-Hex-2-enoyl-[acyl-carrier protein] => Hexanoyl-ACP (n-C6:0ACP) + NAD+  (cytoplasm)
   Genes: HPNQ1712_RS06640

80. 3-oxoacyl-[acyl-carrier-protein] synthase (n-C8:0) (3OAS80), EC 2.3.1.41
   H+ + Hexanoyl-ACP (n-C6:0ACP) + Malonyl-[acyl-carrier protein] => 3-Oxooctanoyl-[acyl-carrier protein] + acyl carrier protein + CO2  (cytoplasm)
   Genes: HPNQ1712_RS06745 and HPNQ1712_RS01060

81. 3-oxoacyl-[acyl-carrier-protein] reductase (n-C8:0) (3OAR80), EC 1.1.1.100
   3-Oxooctanoyl-[acyl-carrier protein] + H+ + NADPH <=> (R)-3-Hydroxyoctanoyl-[acyl-carrier protein] + NADP+  (cytoplasm)
   Genes: HPNQ1712_RS03835 or HPNQ1712_RS01080 or WP_001160879.1

82. 3-hydroxyacyl-[acyl-carrier-protein] dehydratase (n-C8:0) (3HAD80), EC 4.2.1.59
   (R)-3-Hydroxyoctanoyl-[acyl-carrier protein] => H2O + trans-Oct-2-enoyl-[acyl-carrier protein]  (cytoplasm)

83. enoyl-[acyl-carrier-protein] reductase (NADH) (n-C8:0) (EAR80x), EC 1.3.1.9
   H+ + NADH + trans-Oct-2-enoyl-[acyl-carrier protein] => NAD+ + Octanoyl-ACP (n-C8:0ACP)  (cytoplasm)
   Genes: HPNQ1712_RS06640

84. 3-oxoacyl-[acyl-carrier-protein] synthase (n-C10:0) (3OAS100), EC 2.3.1.41
   H+ + Malonyl-[acyl-carrier protein] + Octanoyl-ACP (n-C8:0ACP) => 3-Oxodecanoyl-[acyl-carrier protein] + acyl carrier protein + CO2  (cytoplasm)
   Genes: HPNQ1712_RS01060 and HPNQ1712_RS06745

85. 3-oxoacyl-[acyl-carrier-protein] reductase (n-C10:0) (3OAR100), EC 1.1.1.100
   3-Oxodecanoyl-[acyl-carrier protein] + H+ + NADPH <=> (R)-3-Hydroxydecanoyl-[acyl-carrier protein] + NADP+  (cytoplasm)
   Genes: HPNQ1712_RS01080 or HPNQ1712_RS03835 or WP_001160879.1

86. 3-hydroxyacyl-[acyl-carrier-protein] dehydratase (n-C10:0) (3HAD100), EC 4.2.1.59
   (R)-3-Hydroxydecanoyl-[acyl-carrier protein] => H2O + trans-Dec-2-enoyl-[acyl-carrier protein]  (cytoplasm)

87. enoyl-[acyl-carrier-protein] reductase (NADH) (n-C10:0) (EAR100x), EC 1.3.1.9
   H+ + NADH + trans-Dec-2-enoyl-[acyl-carrier protein] => Decanoyl-ACP (n-C10:0ACP) + NAD+  (cytoplasm)
   Genes: HPNQ1712_RS06640

88. 3-oxoacyl-[acyl-carrier-protein] synthase (n-C12:0) (3OAS120), EC 2.3.1.41
   Decanoyl-ACP (n-C10:0ACP) + H+ + Malonyl-[acyl-carrier protein] => 3-Oxododecanoyl-[acyl-carrier protein] + acyl carrier protein + CO2  (cytoplasm)
   Genes: HPNQ1712_RS06745 and HPNQ1712_RS01060

89. 3-oxoacyl-[acyl-carrier-protein] reductase (n-C12:0) (3OAR120), EC 1.1.1.100
   3-Oxododecanoyl-[acyl-carrier protein] + H+ + NADPH <=> (R)-3-Hydroxydodecanoyl-[acyl-carrier protein] + NADP+  (cytoplasm)
   Genes: HPNQ1712_RS03835 or HPNQ1712_RS01080 or WP_001160879.1

90. 3-hydroxyacyl-[acyl-carrier-protein] dehydratase (n-C12:0) (3HAD120), EC 4.2.1.59
   (R)-3-Hydroxydodecanoyl-[acyl-carrier protein] => H2O + trans-Dodec-2-enoyl-[acyl-carrier protein]  (cytoplasm)

91. enoyl-[acyl-carrier-protein] reductase (NADH) (n-C12:0) (EAR120x), EC 1.3.1.9
   H+ + NADH + trans-Dodec-2-enoyl-[acyl-carrier protein] => Dodecanoyl-ACP (n-C12:0ACP) + NAD+  (cytoplasm)
   Genes: HPNQ1712_RS06640

92. 3-oxoacyl-[acyl-carrier-protein] synthase (n-C14:0) (3OAS140), EC 2.3.1.41
   Dodecanoyl-ACP (n-C12:0ACP) + H+ + Malonyl-[acyl-carrier protein] => 3-Oxotetradecanoyl-[acyl-carrier protein] + acyl carrier protein + CO2  (cytoplasm)
   Genes: HPNQ1712_RS01060 and HPNQ1712_RS06745

93. 3-oxoacyl-[acyl-carrier-protein] reductase (n-C14:0) (3OAR140), EC 1.1.1.100
   3-Oxotetradecanoyl-[acyl-carrier protein] + H+ + NADPH <=> (R)-3-Hydroxytetradecanoyl-[acyl-carrier protein] + NADP+  (cytoplasm)
   Genes: HPNQ1712_RS01080 or HPNQ1712_RS03835 or WP_001160879.1

94. 3-hydroxyacyl-[acyl-carrier-protein] dehydratase (n-C14:0) (3HAD140), EC 4.2.1.59
   (R)-3-Hydroxytetradecanoyl-[acyl-carrier protein] => H2O + trans-Tetradec-2-enoyl-[acyl-carrier protein]  (cytoplasm)

95. enoyl-[acyl-carrier-protein] reductase (NADH) (n-C14:0) (EAR140x), EC 1.3.1.9
   H+ + NADH + trans-Tetradec-2-enoyl-[acyl-carrier protein] => Myristoyl-ACP (n-C14:0ACP) + NAD+  (cytoplasm)
   Genes: HPNQ1712_RS06640

96. 3-oxoacyl-[acyl-carrier-protein] synthase (n-C16:0) (3OAS160), EC 2.3.1.41
   H+ + Malonyl-[acyl-carrier protein] + Myristoyl-ACP (n-C14:0ACP) => 3-Oxohexadecanoyl-[acyl-carrier protein] + acyl carrier protein + CO2  (cytoplasm)
   Genes: HPNQ1712_RS06745 and HPNQ1712_RS01060

97. 3-oxoacyl-[acyl-carrier-protein] reductase (n-C16:0) (3OAR160), EC 1.1.1.100
   3-Oxohexadecanoyl-[acyl-carrier protein] + H+ + NADPH <=> R-3-hydroxypalmitoyl-[acyl-carrier protein] + NADP+  (cytoplasm)
   Genes: HPNQ1712_RS01080 or HPNQ1712_RS03835 or WP_001160879.1

98. Fatty acid biosynthesis (n-C18:0) (C180SN)
   Acetoacetyl-ACP + 23 H+ + 7 Malonyl-[acyl-carrier protein] + 16 NADPH => 7 acyl carrier protein + 7 CO2 + 8 H2O + 16 NADP+ + Octadecanoyl-ACP (n-C18:0ACP)  (cytoplasm)

99. Fatty Acid Synthase Polyunsaturated Fatty Acid Biosynthesis (r1314), EC 2.3.1.85
   3-Oxostearoyl-ACP + H+ + NADPH => 3-Hydroxystearoyl-ACP + NADP+  (cytoplasm)
   Genes: WP_001160879.1